# Biosynthesis of nucleotide sugars - Dermacoccus abyssi
KEGG pathway day01250
Organism: Dermacoccus abyssi (Prokaryotes > Bacteria > Actinomycetota > Dermacoccus)
Genes are placed on KEGG's reference pathway by orthology. The organism may not use every step.
Class: Pathway map

UDP-MurNAc biosynthesis, Fru-6P => UDP-MurNAc (module M00995, complete in this genome):
1) D-Fructose 6-phosphate => D-Glucosamine 6-phosphate. L-Glutamine + D-Fructose 6-phosphate <=> L-Glutamate + D-Glucosamine 6-phosphate (R00768, EC 2.6.1.16). Catalysed by glutamine---fructose-6-phosphate transaminase (isomerizing): glmS (FV141_10250).
2) D-Glucosamine 6-phosphate => alpha-D-Glucosamine 1-phosphate. alpha-D-Glucosamine 1-phosphate <=> D-Glucosamine 6-phosphate (R02060, EC 5.4.2.10). Catalysed by phosphoglucosamine mutase: FV141_03365.
3) alpha-D-Glucosamine 1-phosphate => N-Acetyl-alpha-D-glucosamine 1-phosphate. Acetyl-CoA + alpha-D-Glucosamine 1-phosphate <=> CoA + N-Acetyl-alpha-D-glucosamine 1-phosphate (R05332, EC 2.3.1.157). Catalysed by bifunctional UDP-N-acetylglucosamine pyrophosphorylase / glucosamine-1-phosphate N-acetyltransferase: glmU (FV141_10450).
4) N-Acetyl-alpha-D-glucosamine 1-phosphate => UDP-N-acetyl-alpha-D-glucosamine. UTP + N-Acetyl-alpha-D-glucosamine 1-phosphate <=> Diphosphate + UDP-N-acetyl-alpha-D-glucosamine (R00416, EC 2.7.7.23). Catalysed by bifunctional UDP-N-acetylglucosamine pyrophosphorylase / glucosamine-1-phosphate N-acetyltransferase: glmU.
5) UDP-N-acetyl-alpha-D-glucosamine => UDP-N-acetyl-3-(1-carboxyvinyl)-D-glucosamine. Phosphoenolpyruvate + UDP-N-acetyl-alpha-D-glucosamine <=> UDP-N-acetyl-3-(1-carboxyvinyl)-D-glucosamine + Orthophosphate (R00660, EC 2.5.1.7). Catalysed by UDP-N-acetylglucosamine 1-carboxyvinyltransferase: FV141_05865.
6) UDP-N-acetyl-3-(1-carboxyvinyl)-D-glucosamine => UDP-N-acetylmuramate. UDP-N-acetylmuramate + NAD+ <=> UDP-N-acetyl-3-(1-carboxyvinyl)-D-glucosamine + NADH + H+ (R03191, EC 1.3.1.98). Catalysed by UDP-N-acetylmuramate dehydrogenase: FV141_03085. Alternatively: UDP-N-acetylmuramate + NADP+ <=> UDP-N-acetyl-3-(1-carboxyvinyl)-D-glucosamine + NADPH + H+ (R03192, EC 1.3.1.98). Catalysed by UDP-N-acetylmuramate dehydrogenase: FV141_03085.

UDP-Glc biosynthesis, Glc => UDP-Glc (module M00549, complete in this genome):
1) alpha-D-Glucose => alpha-D-Glucose 6-phosphate. ATP + alpha-D-Glucose <=> ADP + alpha-D-Glucose 6-phosphate (R01786, EC 2.7.1.2). Catalysed by glucokinase: FV141_05490, FV141_05495. Alternatively: Polyphosphate + alpha-D-Glucose <=> Polyphosphate + alpha-D-Glucose 6-phosphate (R02189, EC 2.7.1.63). Catalysed by polyphosphate glucokinase: FV141_07990.
2) alpha-D-Glucose 6-phosphate => D-Glucose 1-phosphate. D-Glucose 1-phosphate <=> alpha-D-Glucose 6-phosphate (R00959, EC 5.4.2.2). Catalysed by phosphoglucomutase: FV141_04350.
3) D-Glucose 1-phosphate => UDP-glucose. UTP + D-Glucose 1-phosphate <=> Diphosphate + UDP-glucose (R00289, EC 2.7.7.9). Catalysed by UTP--glucose-1-phosphate uridylyltransferase: galU (FV141_10610).

dTDP-L-Rha biosynthesis, Glc-1P => dTDP-L-Rha (module M00793, complete in this genome):
1) D-Glucose 1-phosphate => dTDP-glucose. dTTP + D-Glucose 1-phosphate <=> Diphosphate + dTDP-glucose (R02328, EC 2.7.7.24). Catalysed by glucose-1-phosphate thymidylyltransferase: rfbA (FV141_09910).
2) dTDP-glucose => dTDP-4-oxo-6-deoxy-D-glucose. dTDP-glucose <=> dTDP-4-oxo-6-deoxy-D-glucose + H2O (R06513, EC 4.2.1.46). Catalysed by dTDP-glucose 4,6-dehydratase: FV141_07195, rfbB (FV141_09915).
3) dTDP-4-oxo-6-deoxy-D-glucose <=> dTDP-4-dehydro-beta-L-rhamnose (R06514, EC 5.1.3.13). Catalysed by dTDP-4-dehydrorhamnose 3,5-epimerase: FV141_09905.
4) dTDP-4-dehydro-beta-L-rhamnose => dTDP-L-rhamnose. dTDP-L-rhamnose + NADP+ <=> dTDP-4-dehydro-beta-L-rhamnose + NADPH + H+ (R02777, EC 1.1.1.133). Catalysed by dTDP-4-dehydrorhamnose reductase: rfbD (FV141_09920).

GDP-Man biosynthesis, Fru-6P => GDP-Man (module M01000, complete in this genome):
1) D-Fructose 6-phosphate <=> D-Mannose 6-phosphate. D-Mannose 6-phosphate <=> D-Fructose 6-phosphate (R00772, EC 5.3.1.8). Catalysed by mannose-6-phosphate isomerase: manA (FV141_11050); glucose/mannose-6-phosphate isomerase: FV141_09295.
2) D-Mannose 6-phosphate <=> D-Mannose 1-phosphate (R01818, EC 5.4.2.8). Catalysed by phosphomannomutase: FV141_09315, FV141_09645.
3) D-Mannose 1-phosphate => GDP-mannose. GTP + D-Mannose 1-phosphate <=> Diphosphate + GDP-mannose (R00885, EC 2.7.7.13). Catalysed by mannose-1-phosphate guanylyltransferase: FV141_07295; mannose-1-phosphate guanylyltransferase: FV141_09750.

UDP-Gal biosynthesis, Gal => UDP-Gal (module M00554, complete in this genome):
1) alpha-D-Galactose => alpha-D-Galactose 1-phosphate. ATP + alpha-D-Galactose <=> ADP + alpha-D-Galactose 1-phosphate (R01092, EC 2.7.1.6). Catalysed by galactokinase: galK (FV141_01165).
2) alpha-D-Galactose 1-phosphate => UDP-alpha-D-galactose. UDP-glucose + alpha-D-Galactose 1-phosphate <=> D-Glucose 1-phosphate + UDP-alpha-D-galactose (R00955, EC 2.7.7.12). Catalysed by UDPglucose--hexose-1-phosphate uridylyltransferase: galT (FV141_01170).

GDP-DDmanHep biosynthesis, sedoheptulose-7P => GDP-DDmanHep (module M01028, partly present):
1) Sedoheptulose 7-phosphate <=> D-glycero-alpha-D-manno-Heptose 7-phosphate (R09769, EC 5.3.1.28). Catalysed by D-sedoheptulose 7-phosphate isomerase: FV141_07210.
2) D-glycero-alpha-D-manno-Heptose 7-phosphate => D-glycero-alpha-D-manno-Heptose 1,7-bisphosphate. D-glycero-alpha-D-manno-Heptose 7-phosphate + ATP <=> D-glycero-alpha-D-manno-Heptose 1,7-bisphosphate + ADP (R09770, EC 2.7.1.168). Catalysed by D-glycero-alpha-D-manno-heptose-7-phosphate kinase: FV141_07215.
3) D-glycero-alpha-D-manno-Heptose 1,7-bisphosphate => D-glycero-alpha-D-manno-Heptose 1-phosphate. D-glycero-alpha-D-manno-Heptose 1,7-bisphosphate + H2O <=> D-glycero-alpha-D-manno-Heptose 1-phosphate + Orthophosphate (R09771, EC 3.1.3.83). Catalysed by D-glycero-D-manno-heptose 1,7-bisphosphate phosphatase: FV141_07205.
4) D-glycero-alpha-D-manno-Heptose 1-phosphate => GDP-D-glycero-alpha-D-manno-heptose. Reaction R09772. No gene is listed for this step.

Further reactions:
- UDP-N-acetyl-alpha-D-glucosamine => UDP-2-acetamido-2,6-dideoxy-beta-L-arabino-hexos-4-ulose. UDP-N-acetyl-alpha-D-glucosamine <=> UDP-2-acetamido-2,6-dideoxy-beta-L-arabino-hexos-4-ulose + H2O (R09697, EC 4.2.1.115). Catalysed by UDP-N-acetylglucosamine 4,6-dehydratase: pseB (FV141_09425).
- Sedoheptulose 7-phosphate <=> D-glycero-beta-D-manno-Heptose 7-phosphate (R05645, EC 5.3.1.28). Catalysed by D-sedoheptulose 7-phosphate isomerase: FV141_07210.
- D-glycero-beta-D-manno-Heptose 1,7-bisphosphate => D-glycero-beta-D-manno-Heptose 1-phosphate. D-glycero-beta-D-manno-Heptose 1,7-bisphosphate + H2O <=> D-glycero-beta-D-manno-Heptose 1-phosphate + Orthophosphate (R05647, EC 3.1.3.82). Catalysed by D-glycero-D-manno-heptose 1,7-bisphosphate phosphatase: FV141_07205.
- UDP-glucose => UDP-glucuronate. UDP-glucose + H2O + 2 NAD+ <=> UDP-glucuronate + 2 NADH + 2 H+ (R00286, EC 1.1.1.22). Catalysed by UDPglucose 6-dehydrogenase: FV141_09985.
- N,N'-Diacetyllegionaminate => CMP-N,N'-diacetyllegionaminate. CTP + N,N'-Diacetyllegionaminate <=> CMP-N,N'-diacetyllegionaminate + Diphosphate (R10182, EC 2.7.7.82). Catalysed by CMP-N,N'-diacetyllegionaminic acid synthase: FV141_09820.
- UDP-glucose <=> UDP-alpha-D-galactose (R00291, EC 5.1.3.2). Catalysed by UDP-glucose 4-epimerase: galE (FV141_01370), FV141_03145.
- D-Glucose 1-phosphate => ADP-glucose. ATP + D-Glucose 1-phosphate <=> Diphosphate + ADP-glucose (R00948, EC 2.7.7.27). Catalysed by glucose-1-phosphate adenylyltransferase: FV141_02685, glgC (FV141_06835).
- alpha-D-Glucose 6-phosphate <=> D-Fructose 6-phosphate (R13199, EC 5.3.1.9). Catalysed by glucose-6-phosphate isomerase: FV141_06985; glucose/mannose-6-phosphate isomerase: FV141_09295.
- D-Fructose => D-Fructose 6-phosphate. ATP + D-Fructose <=> ADP + D-Fructose 6-phosphate (R00760, EC 2.7.1.4). Catalysed by fructokinase: FV141_03425.

Modules complete in this genome:
- UDP-Glc biosynthesis, Glc => UDP-Glc (M00549)
- UDP-Gal biosynthesis, Gal => UDP-Gal (M00554)
- dTDP-L-Rha biosynthesis, Glc-1P => dTDP-L-Rha (M00793)
- UDP-GlcNAc biosynthesis, prokaryotes, Fru-6P => UDP-GlcNAc (M00909)
- UDP-MurNAc biosynthesis, Fru-6P => UDP-MurNAc (M00995)
- GDP-Man biosynthesis, Fru-6P => GDP-Man (M01000)
